One subsystem of Roseibacterium-elongatum (paromita98/RECONSTRUCTION-OF-GENOME-SCALE-METABOLIC-MODEL), a genome-scale metabolic model of Roseicyclus elongatus: 4 reactions and 7 genes.

1. Ferrocytochrome-c:oxygen oxidoreductase, EC 1.9.3.1
   4 H+ + O2 + 4 Cytochrome c2+ -> 2 H2O + 4 Cytochrome c3+  (cytosol)
   Genes: (NZ_CP004372_1_2002897_2001473 or NZ_CP004372_1_2678209_2676494 or NZ_CP004372_1_619699_618104) and NZ_CP004372_1_59273_58467 and (NZ_CP004372_1_618086_617367 or NZ_CP004372_1_61981_61094)

2. Ferrocytochrome c2:oxygen oxidoreductase, EC 1.9.3.1
   8 H+ [cytosol] + O2 [cytosol] + 4 Ferrocytochrome c2 [cytosol] -> 2 H2O [cytosol] + 4 H+ [extracellular space] + 4 Ferricytochrome c2 [cytosol]
   Genes: (NZ_CP004372_1_2002903_2001473 or NZ_CP004372_1_619699_618104) and NZ_CP004372_1_59273_58467 and (NZ_CP004372_1_618086_617367 or NZ_CP004372_1_61981_61094)

3. cytochrome-c oxidase (H+/e- = 2), EC 1.9.3.1
   6 H+ [cytosol] + 0.5 O2 [cytosol] + 2 Cytochrome c2+ [cytosol] -> H2O [cytosol] + 2 Cytochrome c3+ [cytosol] + 4 H+ [extracellular space]
   Genes: (NZ_CP004372_1_2002903_2001473 or NZ_CP004372_1_619699_618104) and NZ_CP004372_1_59273_58467 and (NZ_CP004372_1_618086_617367 or NZ_CP004372_1_61981_61094)

4. cytochrome-c oxidase (2 protons translocated), EC 1.9.3.1
   4 H+ [cytosol] + 0.5 O2 [cytosol] + 2 Cytochrome c2+ [cytosol] -> H2O [cytosol] + 2 Cytochrome c3+ [cytosol] + 2 H+ [extracellular space]
   Genes: (NZ_CP004372_1_2002903_2001473 or NZ_CP004372_1_619699_618104) and NZ_CP004372_1_59273_58467 and (NZ_CP004372_1_618086_617367 or NZ_CP004372_1_61981_61094)

Subsystem: PWY1